15070 (SBRG/Pseudomonas_putida_GEMs): Pyrimidine catabolism
Organism: an organism or community that the file does not name
5 reactions and 5 genes.
The model file names no subsystems; reactions are grouped by the subsystem or pathway that their identifiers have in BiGG, VMH, KEGG or MetaCyc, so a group may be only a fragment of its pathway.

1. dihydropyrimidinase 5 6 dihydrouracil, EC 3.5.2.2
   5,6-dihydrouracil + H2O => N-Carbamoyl-beta-alanine + H+  (cytosol)
   Genes: PP_4036

2. b ureidopropionase, EC 3.5.1.6
   N-Carbamoyl-beta-alanine + H2O + 2 H+ => Beta-Alanine + CO2 + Ammonium  (cytosol)
   Genes: PP_0614 or PP_4034

3. dihydropyrimidinase dihydrothymine, EC 3.5.2.2
   5,6-Dihydrothymine + H2O => 3-Ureidoisobutyrate + H+  (cytosol)
   Genes: PP_4036

4. dihydrouracil dehydrogenase NADP, EC 1.3.1.2
   5,6-dihydrouracil + NADP+ <=> H+ + NADPH + Uracil  (cytosol)
   Genes: PP_4038 and PP_4037

5. dihydrothymin dehydrogenase NADP, EC 1.3.1.2
   5,6-Dihydrothymine + NADP+ <=> H+ + NADPH + Thymine  (cytosol)
   Genes: PP_4038 and PP_4037